reduced_model_S35 (LewisLabUCSD/iCHO3K): TRANSPORT, EXTRACELLULAR (part 2 of 6)
Organism: an organism or community that the file does not name
938 reactions and 202 genes.

157. glucose transport in via proton symport, cytosolic
   H+ [extracellular space] + d-glucose [extracellular space] ⇌ H+ [cytosol] + d-glucose [cytosol]
   Genes: LOC100750542

158. Betaine transport (sodium symport) (1:1)
   sodium [extracellular space] + glycine betaine [extracellular space] ⇌ glycine betaine [cytosol] + sodium [cytosol]
   Genes: LOC100755796

159. L-glycerate export
   (s)-glycerate [cytosol] → (s)-glycerate [extracellular space]

160. guanosine facilated transport in cytosol
   guanosine [extracellular space] ⇌ guanosine [cytosol]
   Genes: Slc29a2 or LOC100754792

161. Guanine transport
   guanine [extracellular space] ⇌ guanine [cytosol]
   Genes: Slc29a2 or LOC100754792

162. H2O transport via diffusion
   h2o [extracellular space] ⇌ h2o [cytosol]
   Genes: LOC100752599 or Aqp4 or Aqp10 or Aqp11 or Aqp9 or Aqp1 or Aqp7 or Aqp3 or Aqp8 or Aqp5 or Aqp2 or Aqp6 or Mip

163. xenobiotic transport
   umbelliferone; 7-hydroxy-2h-1-benzopyran-2-one [extracellular space] ⇌ umbelliferone; 7-hydroxy-2h-1-benzopyran-2-one [cytosol]

164. HMR 0261
   atp c10h12n5o13p3 [cytosol] + h2o [cytosol] + vaccenic acid [cytosol] → H+ [cytosol] + phosphate [cytosol] + adp c10h12n5o10p2 [cytosol] + vaccenic acid [extracellular space]
   Genes: Abca1

165. HMR 0317
   atp c10h12n5o13p3 [cytosol] + h2o [cytosol] + behenate, docosanoate [cytosol] → H+ [cytosol] + phosphate [cytosol] + adp c10h12n5o10p2 [cytosol] + behenate, docosanoate [extracellular space]
   Genes: Abca1

166. HMR 0415
   atp c10h12n5o13p3 [cytosol] + h2o [cytosol] + adrenic acid [cytosol] → H+ [cytosol] + phosphate [cytosol] + adp c10h12n5o10p2 [cytosol] + adrenic acid [extracellular space]
   Genes: Abca1

167. HMR 0770
   d-glucosyl-n-acylsphingosine [cytosol] ⇌ d-glucosyl-n-acylsphingosine [extracellular space]
   Genes: Gltp

168. HMR 9191
   d-serine [extracellular space] → d-serine [cytosol]
   Genes: Slc7a10 or Slc3a2

169. heparan sulfate transport, golgi to extracellular
   heparan sulfate proteoglycan [Golgi apparatus] → heparan sulfate proteoglycan [extracellular space]

170. Hypoxanthine transport
   hypoxanthine [extracellular space] ⇌ hypoxanthine [cytosol]
   Genes: Slc29a2 or LOC100754792

171. L-iduronate transport, extracellular
   l-iduronate [extracellular space] ⇌ l-iduronate [cytosol]

172. Transport of Indole-3-Acetate
   indole 3 acetate c10h8no2 [cytosol] ⇌ indole 3 acetate c10h8no2 [extracellular space]

173. Inosine transport (diffusion)
   inosine [extracellular space] ⇌ inosine [cytosol]
   Genes: Slc29a2 or LOC100754792

174. keratan sulfate II (core2) transport, golgi to extracellular
   keratan sulfate ii (core 2-linked) [Golgi apparatus] → keratan sulfate ii (core 2-linked) [extracellular space]

175. keratan sulfate II (core4) transport, golgi to extracellular
   keratan sulfate ii (core 4-linked) [Golgi apparatus] → keratan sulfate ii (core 4-linked) [extracellular space]

176. lactose transport from Golgi to extracellular (via vesicle)
   lactose c12h22o11 [Golgi apparatus] → lactose c12h22o11 [extracellular space]

177. leukotriene B4 transport
   atp c10h12n5o13p3 [cytosol] + h2o [cytosol] + leukotriene b4(1-) [extracellular space] ⇌ H+ [cytosol] + phosphate [cytosol] + adp c10h12n5o10p2 [cytosol] + 5,12-dihydroxy-6,8,10,14-eicosatetraenoic acid [cytosol]
   Genes: Abcc4

178. xenobiotic transport
   limnen c [extracellular space] ⇌ limnen c [cytosol]

179. Transport of L-Kynurenine
   l-kynurenine [extracellular space] ⇌ l-kynurenine [cytosol]
   Genes: Slc43a1 or Slc43a2

180. lysophosphatidylcholine transport
   lysophosphatidylcholine [extracellular space] ⇌ lysophosphatidylcholine [cytosol]
   Genes: Mfsd2a or Mfsd2b

181. mannose transport (uniport)
   d-mannose [extracellular space] ⇌ d-mannose [cytosol]
   Genes: Slc2a1 or Slc2a2 or LOC100770570

182. Na+ / iodide cotransport
   2 sodium [extracellular space] + iodide [extracellular space] ⇌ iodide [cytosol] + 2 sodium [cytosol]
   Genes: Slc5a5

183. xenobiotic transport
   naphthalene [extracellular space] ⇌ naphthalene [cytosol]
   Genes: Abcb1

184. oagd3 hs transport
   9-o-acetylated gd3 [cytosol] ⇌ 9-o-acetylated gd3 [extracellular space]

185. oagt3 hs transport
   9-o-acetylated gt3 [cytosol] ⇌ 9-o-acetylated gt3 [extracellular space]

186. xenobiotic transport
   naphthalene epoxide [extracellular space] ⇌ naphthalene epoxide [cytosol]
   Genes: Abcb1

187. Transport of 1-Alkyl 2-Acteylglycerol 3-Phosphocholine
   atp c10h12n5o13p3 [cytosol] + h2o [cytosol] + 1-alkyl 2-acteylglycerol 3-phosphocholine [cytosol] → H+ [cytosol] + phosphate [cytosol] + adp c10h12n5o10p2 [cytosol] + 1-alkyl 2-acteylglycerol 3-phosphocholine [extracellular space]
   Genes: Abcb4 or Abca1 or Atp8b1 or Atp8b2 or Atp10a

188. phosphatidylcholine transporter
   atp c10h12n5o13p3 [cytosol] + h2o [cytosol] + phosphatidylcholine [cytosol] → H+ [cytosol] + phosphate [cytosol] + adp c10h12n5o10p2 [cytosol] + phosphatidylcholine [extracellular space]
   Genes: Abcb4

189. xenobiotic transport
   perillyl alcohol [extracellular space] ⇌ perillyl alcohol [cytosol]
   Genes: Abcb1

190. Phosphatidylglycerol Transport by ABCa3
   atp c10h12n5o13p3 [cytosol] + h2o [cytosol] + phosphatidylglycerol(1-) [cytosol] → H+ [cytosol] + phosphate [cytosol] + adp c10h12n5o10p2 [cytosol] + phosphatidylglycerol(1-) [extracellular space]
   Genes: Abca3

191. Secretion of Phenylacetylglycine
   phenylacetylglycine [cytosol] → phenylacetylglycine [extracellular space]
   Genes: Slc16a5

192. Transport of Phenylpyruvate via Proton Symport
   H+ [extracellular space] + keto-phenylpyruvate [extracellular space] ⇌ H+ [cytosol] + phenylpyruvate [cytosol]
   Genes: Slc16a1 or Slc16a7 or Slc16a3

193. fatty acid transport via diffusion
   phytanic acid [extracellular space] ⇌ phytanic acid [cytosol]

194. phosphate transport in/out via Na+ symporter
   1.5 sodium [extracellular space] + phosphate [extracellular space] ⇌ phosphate [cytosol] + 1.5 sodium [cytosol]
   Genes: Slc20a1 or Slc20a2

195. phosphate transport in/out via two Na+ symporter
   2 sodium [extracellular space] + phosphate [extracellular space] ⇌ phosphate [cytosol] + 2 sodium [cytosol]
   Genes: Slc34a3 or Slc20a2 or Slc20a1

196. Transport of Pregnenolone Sulfate, Extracellular
   atp c10h12n5o13p3 [cytosol] + h2o [cytosol] + pregnenolone sulfate [cytosol] → H+ [cytosol] + phosphate [cytosol] + adp c10h12n5o10p2 [cytosol] + pregnenolone sulfate [extracellular space]
   Genes: Abcb1

197. Transport of Pregnenolone, Extracellular
   atp c10h12n5o13p3 [cytosol] + h2o [cytosol] + pregnenolone [cytosol] → H+ [cytosol] + phosphate [cytosol] + adp c10h12n5o10p2 [cytosol] + pregnenolone [extracellular space]
   Genes: Abcb1

198. pyruvate reversible transport via proton symport
   H+ [extracellular space] + pyruvate [extracellular space] ⇌ H+ [cytosol] + pyruvate [cytosol]
   Genes: Slc16a3 or Slc16a7 or Slc16a1

199. Acetoacetate/Pyruvate extracellular transport
   acetoacetate [cytosol] + pyruvate [extracellular space] ⇌ pyruvate [cytosol] + acetoacetate [extracellular space]
   Genes: Slc16a1

200. acetoacetate transport via proton symport
   H+ [extracellular space] + acetoacetate [extracellular space] ⇌ H+ [cytosol] + acetoacetate [cytosol]
   Genes: Slc16a1 or Slc16a7 or Slc16a8 or Slc16a3 or Slc16a14

201. Acetoacetate/Acetate extracellular transport
   acetoacetate [cytosol] + acetate [extracellular space] ⇌ acetate [cytosol] + acetoacetate [extracellular space]
   Genes: Slc16a1

202. acetate reversible transport via proton symport
   H+ [extracellular space] + acetate [extracellular space] ⇌ H+ [cytosol] + acetate [cytosol]
   Genes: Slc16a1 or Slc16a7 or Slc16a8 or Slc16a3 or Slc16a14

203. 2-Hydroxybutyrate/Acetate extracellular transport
   2 hydroxybutyrate c4h7o3 [cytosol] + acetate [extracellular space] ⇌ acetate [cytosol] + 2 hydroxybutyrate c4h7o3 [extracellular space]
   Genes: Slc16a1

204. 2-hydroxybutyrate cotransport with proton
   H+ [extracellular space] + 2 hydroxybutyrate c4h7o3 [extracellular space] ⇌ H+ [cytosol] + 2 hydroxybutyrate c4h7o3 [cytosol]
   Genes: Slc16a7 or Slc16a1 or Slc16a3 or Slc16a8

205. 2-Hydroxybutyrate/Acetoacetate extracellular transport
   acetoacetate [cytosol] + 2 hydroxybutyrate c4h7o3 [extracellular space] ⇌ 2 hydroxybutyrate c4h7o3 [cytosol] + acetoacetate [extracellular space]
   Genes: Slc16a1

206. 2-Hydroxybutyrate/pyruvate extracellular transport
   2 hydroxybutyrate c4h7o3 [cytosol] + pyruvate [extracellular space] ⇌ pyruvate [cytosol] + 2 hydroxybutyrate c4h7o3 [extracellular space]
   Genes: Slc16a1

207. 2-Hydroxybutyrate/Formate extracellular transport
   2 hydroxybutyrate c4h7o3 [cytosol] + formate [extracellular space] ⇌ formate [cytosol] + 2 hydroxybutyrate c4h7o3 [extracellular space]
   Genes: Slc16a1

208. 2-Hydroxybutyrate/Propionate extracellular transport
   2 hydroxybutyrate c4h7o3 [cytosol] + propionate (n-c3:0) [extracellular space] ⇌ 2 hydroxybutyrate c4h7o3 [extracellular space] + propionate (n-c3:0) [cytosol]
   Genes: Slc16a1

209. 2-Hydroxybutyrate/Lactate extracellular transport
   (s)-lactate [extracellular space] + 2 hydroxybutyrate c4h7o3 [cytosol] ⇌ (s)-lactate [cytosol] + 2 hydroxybutyrate c4h7o3 [extracellular space]
   Genes: Slc16a1

210. 2-Hydroxybutyrate/Butyrate extracellular transport
   2 hydroxybutyrate c4h7o3 [cytosol] + butyrate (n-c4:0) [extracellular space] ⇌ 2 hydroxybutyrate c4h7o3 [extracellular space] + butyrate (n-c4:0) [cytosol]
   Genes: Slc16a1

211. 2-Hydroxybutyrate/retinoate extracellular transport
   2 hydroxybutyrate c4h7o3 [cytosol] + retinoate [extracellular space] ⇌ 2 hydroxybutyrate c4h7o3 [extracellular space] + retinoate [cytosol]
   Genes: Slc16a1

212. 2-oxoglutarate/2-hydroxybutyrate extracellular transport
   2 hydroxybutyrate c4h7o3 [cytosol] + 2-oxoglutarate [extracellular space] ⇌ 2-oxoglutarate [cytosol] + 2 hydroxybutyrate c4h7o3 [extracellular space]
   Genes: Slc16a1

213. 3-hydroxybutyrate/2-hydroxybutyrate extracellular transport
   2 hydroxybutyrate c4h7o3 [cytosol] + (r)-3-hydroxybutanoate [extracellular space] ⇌ 2 hydroxybutyrate c4h7o3 [extracellular space] + (r)-3-hydroxybutanoate [cytosol]
   Genes: Slc16a1

214. Major Facilitator(MFS) TCDB:2.A.1.13.1
   (r)-3-hydroxybutanoate [cytosol] + pyruvate [extracellular space] ⇌ pyruvate [cytosol] + (r)-3-hydroxybutanoate [extracellular space]
   Genes: Slc16a1

215. 2-oxoglutarate/3-hydroxybutyrate extracellular transport
   2-oxoglutarate [extracellular space] + (r)-3-hydroxybutanoate [cytosol] ⇌ 2-oxoglutarate [cytosol] + (r)-3-hydroxybutanoate [extracellular space]
   Genes: Slc16a1

216. Transport of Glutarate, Extracellular, Antiport
   2-oxoglutarate [extracellular space] + glutarate [cytosol] ⇌ 2-oxoglutarate [cytosol] + glutarate [extracellular space]
   Genes: Slc22a8

217. Transport of Homovanillate by Oat3
   homovanillate [cytosol] + 2-oxoglutarate [extracellular space] ⇌ 2-oxoglutarate [cytosol] + homovanillate [extracellular space]
   Genes: Slc22a8

218. Major Facilitator(MFS) TCDB:2.A.1.13.1
   2-oxoglutarate [cytosol] + pyruvate [extracellular space] ⇌ pyruvate [cytosol] + 2-oxoglutarate [extracellular space]
   Genes: Slc16a1

219. Oxoglutarate active transport
   sodium [extracellular space] + 2-oxoglutarate [extracellular space] → 2-oxoglutarate [cytosol] + sodium [cytosol]
   Genes: Slc25a19 or Slc25a21

220. 2-oxoglutarate/Acetate extracellular transport
   acetate [cytosol] + 2-oxoglutarate [extracellular space] ⇌ 2-oxoglutarate [cytosol] + acetate [extracellular space]
   Genes: Slc16a1

221. Major Facilitator(MFS) TCDB:2.A.1.13.1
   acetate [cytosol] + pyruvate [extracellular space] ⇌ pyruvate [cytosol] + acetate [extracellular space]
   Genes: Slc16a1

222. Acetate/formate extracellular transport
   formate [cytosol] + acetate [extracellular space] ⇌ acetate [cytosol] + formate [extracellular space]
   Genes: Slc16a1

223. Acetate/Propionate extracellular transport
   acetate [extracellular space] + propionate (n-c3:0) [cytosol] ⇌ acetate [cytosol] + propionate (n-c3:0) [extracellular space]
   Genes: Slc16a1

224. Acetate/Lactate extracellular transport
   (s)-lactate [cytosol] + acetate [extracellular space] ⇌ acetate [cytosol] + (s)-lactate [extracellular space]
   Genes: Slc16a1

225. Acetate/Butyrate extracellular transport
   acetate [extracellular space] + butyrate (n-c4:0) [cytosol] ⇌ acetate [cytosol] + butyrate (n-c4:0) [extracellular space]
   Genes: Slc16a1

226. Acetate/retinoate extracellular transport
   acetate [extracellular space] + retinoate [cytosol] ⇌ acetate [cytosol] + retinoate [extracellular space]
   Genes: Slc16a1

227. Acetate/3-hydroxybutyrate extracellular transport
   acetate [extracellular space] + (r)-3-hydroxybutanoate [cytosol] ⇌ acetate [cytosol] + (r)-3-hydroxybutanoate [extracellular space]
   Genes: Slc16a1

228. Formate/3-hydroxybutyrate extracellular transport
   (r)-3-hydroxybutanoate [cytosol] + formate [extracellular space] ⇌ formate [cytosol] + (r)-3-hydroxybutanoate [extracellular space]
   Genes: Slc16a1

229. Major Facilitator(MFS) TCDB:2.A.1.13.1
   (r)-3-hydroxybutanoate [cytosol] + propionate (n-c3:0) [extracellular space] ⇌ (r)-3-hydroxybutanoate [extracellular space] + propionate (n-c3:0) [cytosol]
   Genes: Slc16a1

230. 3-hydroxybutyrate/Acetoacetate extracellular transport
   acetoacetate [extracellular space] + (r)-3-hydroxybutanoate [cytosol] ⇌ acetoacetate [cytosol] + (r)-3-hydroxybutanoate [extracellular space]
   Genes: Slc16a1

231. Acetoacetate/formate extracellular transport
   acetoacetate [cytosol] + formate [extracellular space] ⇌ formate [cytosol] + acetoacetate [extracellular space]
   Genes: Slc16a1

232. Acetoacetate/Pyruvate extracellular transport
   acetoacetate [cytosol] + propionate (n-c3:0) [extracellular space] ⇌ acetoacetate [extracellular space] + propionate (n-c3:0) [cytosol]
   Genes: Slc16a1

233. Acetoacetate/lactate extracellular transport
   acetoacetate [cytosol] + (s)-lactate [extracellular space] ⇌ (s)-lactate [cytosol] + acetoacetate [extracellular space]
   Genes: Slc16a1

234. Acetoacetate/retinoate extracellular transport
   acetoacetate [cytosol] + retinoate [extracellular space] ⇌ acetoacetate [extracellular space] + retinoate [cytosol]
   Genes: Slc16a1

235. 2-oxoglutarate/Acetoacetate extracellular transport
   acetoacetate [cytosol] + 2-oxoglutarate [extracellular space] ⇌ 2-oxoglutarate [cytosol] + acetoacetate [extracellular space]
   Genes: Slc16a1

236. Butyrate/Acetoacetate extracellular transport
   acetoacetate [extracellular space] + butyrate (n-c4:0) [cytosol] ⇌ acetoacetate [cytosol] + butyrate (n-c4:0) [extracellular space]
   Genes: Slc16a1

237. Butyrate transport via proton symport, reversible
   H+ [extracellular space] + butyrate (n-c4:0) [extracellular space] ⇌ H+ [cytosol] + butyrate (n-c4:0) [cytosol]
   Genes: Slc16a1

238. HMR_0155
   butyrate (n-c4:0) [extracellular space] ⇌ butyrate (n-c4:0) [cytosol]
   Genes: Slc27a6 or Fabp3 or Slc27a1 or Cd36 or Slc27a3 or LOC100754451 or Fabp1 or Fabp7 or Fabp5 or Slc27a4 or Fabp6 or Fabp4 or Fabp12 or Fabp9

239. Major Facilitator(MFS) TCDB:2.A.1.13.1
   butyrate (n-c4:0) [cytosol] + pyruvate [extracellular space] ⇌ pyruvate [cytosol] + butyrate (n-c4:0) [extracellular space]
   Genes: Slc16a1

240. 2-oxoglutarate/Butyrate extracellular transport
   2-oxoglutarate [extracellular space] + butyrate (n-c4:0) [cytosol] ⇌ 2-oxoglutarate [cytosol] + butyrate (n-c4:0) [extracellular space]
   Genes: Slc16a1

241. 2-oxoglutarate/Formate extracellular transport
   formate [cytosol] + 2-oxoglutarate [extracellular space] ⇌ 2-oxoglutarate [cytosol] + formate [extracellular space]
   Genes: Slc16a1

242. 2-oxoglutarate/Propionate extracellular transport
   2-oxoglutarate [extracellular space] + propionate (n-c3:0) [cytosol] ⇌ 2-oxoglutarate [cytosol] + propionate (n-c3:0) [extracellular space]
   Genes: Slc16a1

243. 2-oxoglutarate/Lactate extracellular transport
   (s)-lactate [cytosol] + 2-oxoglutarate [extracellular space] ⇌ 2-oxoglutarate [cytosol] + (s)-lactate [extracellular space]
   Genes: Slc16a1

244. 2-oxoglutarate/retinoate extracellular transport
   2-oxoglutarate [extracellular space] + retinoate [cytosol] ⇌ 2-oxoglutarate [cytosol] + retinoate [extracellular space]
   Genes: Slc16a1

245. Major Facilitator(MFS) TCDB:2.A.1.13.1
   retinoate [cytosol] + pyruvate [extracellular space] ⇌ pyruvate [cytosol] + retinoate [extracellular space]
   Genes: Slc16a1

246. Major Facilitator (Mfs) Tcdb:2.A.1.13.1
   formate [cytosol] + pyruvate [extracellular space] ⇌ pyruvate [cytosol] + formate [extracellular space]
   Genes: Slc16a1

247. Formate/Propionate extracellular transport
   formate [extracellular space] + propionate (n-c3:0) [cytosol] ⇌ formate [cytosol] + propionate (n-c3:0) [extracellular space]
   Genes: Slc16a1

248. Formate/Lactate extracellular transport
   (s)-lactate [cytosol] + formate [extracellular space] ⇌ formate [cytosol] + (s)-lactate [extracellular space]
   Genes: Slc16a1

249. Formate/Butyrate extracellular transport
   butyrate (n-c4:0) [cytosol] + formate [extracellular space] ⇌ formate [cytosol] + butyrate (n-c4:0) [extracellular space]
   Genes: Slc16a1

250. Major Facilitator(MFS) TCDB:2.A.1.13.1
   butyrate (n-c4:0) [cytosol] + propionate (n-c3:0) [extracellular space] ⇌ butyrate (n-c4:0) [extracellular space] + propionate (n-c3:0) [cytosol]
   Genes: Slc16a1

251. Butyrate/Acetoacetate extracellular transport
   (s)-lactate [extracellular space] + butyrate (n-c4:0) [cytosol] ⇌ (s)-lactate [cytosol] + butyrate (n-c4:0) [extracellular space]
   Genes: Slc16a1

252. Butyrate/retinoate extracellular transport
   butyrate (n-c4:0) [extracellular space] + retinoate [cytosol] ⇌ butyrate (n-c4:0) [cytosol] + retinoate [extracellular space]
   Genes: Slc16a1

253. Butyrate/3-hydroxybutyrate extracellular transport
   (r)-3-hydroxybutanoate [cytosol] + butyrate (n-c4:0) [extracellular space] ⇌ (r)-3-hydroxybutanoate [extracellular space] + butyrate (n-c4:0) [cytosol]
   Genes: Slc16a1

254. 3-hydroxybutyrate/lactate extracellular transport
   (s)-lactate [extracellular space] + (r)-3-hydroxybutanoate [cytosol] ⇌ (s)-lactate [cytosol] + (r)-3-hydroxybutanoate [extracellular space]
   Genes: Slc16a1

255. 3-hydroxybutyrate/retinoate extracellular transport
   (r)-3-hydroxybutanoate [cytosol] + retinoate [extracellular space] ⇌ (r)-3-hydroxybutanoate [extracellular space] + retinoate [cytosol]
   Genes: Slc16a1

256. Formate/retinoate extracellular transport
   formate [extracellular space] + retinoate [cytosol] ⇌ formate [cytosol] + retinoate [extracellular space]
   Genes: Slc16a1

257. Major Facilitator(MFS) TCDB:2.A.1.13.1
   retinoate [cytosol] + propionate (n-c3:0) [extracellular space] ⇌ propionate (n-c3:0) [cytosol] + retinoate [extracellular space]
   Genes: Slc16a1

258. Major Facilitator(MFS) TCDB:2.A.1.13.1
   propionate (n-c3:0) [cytosol] + pyruvate [extracellular space] ⇌ pyruvate [cytosol] + propionate (n-c3:0) [extracellular space]
   Genes: Slc16a1

259. Major Facilitator(MFS) TCDB:2.A.1.13.1
   (s)-lactate [cytosol] + propionate (n-c3:0) [extracellular space] ⇌ (s)-lactate [extracellular space] + propionate (n-c3:0) [cytosol]
   Genes: Slc16a1

260. L-lactate reversible transport via proton symport
   H+ [extracellular space] + (s)-lactate [extracellular space] ⇌ H+ [cytosol] + (s)-lactate [cytosol]
   Genes: Slc16a7 or Slc16a8 or Slc16a1 or Slc16a3 or Bsg

261. Major Facilitator(MFS) TCDB:2.A.1.13.1
   (s)-lactate [cytosol] + pyruvate [extracellular space] ⇌ pyruvate [cytosol] + (s)-lactate [extracellular space]
   Genes: Slc16a1

262. Lactate/retinoate extracellular transport
   (s)-lactate [extracellular space] + retinoate [cytosol] ⇌ (s)-lactate [cytosol] + retinoate [extracellular space]
   Genes: Slc16a1

263. transport of ubiquinol into lymph
   ubiquinol-10 [cytosol] ⇌ ubiquinol-10 [extracellular space]

264. Organic anion transporter 5 Utilized transport
   prostaglandin a2 [extracellular space] ⇌ prostaglandin a2 [cytosol]
   Genes: LOC100758921

265. Organic anion transporter 5 Utilized transport
   prostaglandin-b1 [extracellular space] ⇌ prostaglandin-b1 [cytosol]
   Genes: LOC100758921

266. Organic anion transporter 5 Utilized transport
   prostaglandin e3 [extracellular space] ⇌ prostaglandin e3 [cytosol]
   Genes: LOC100758921

267. ribose transport via diffusion
   d-ribose [extracellular space] ⇌ d-ribose [cytosol]

268. Export Mediated by ATP Binding Cassette (ABC) Transporters
   atp c10h12n5o13p3 [cytosol] + h2o [cytosol] + sphingosine 1-phosphate [cytosol] → H+ [cytosol] + phosphate [cytosol] + adp c10h12n5o10p2 [cytosol] + sphingosine 1-phosphate [extracellular space]
   Genes: Abcc1 or Abca1

269. sphingosine-1-phosphate transport
   sphingosine 1-phosphate [cytosol] ⇌ sphingosine 1-phosphate [extracellular space]
   Genes: Spns1 or Spns2 or Spns3

270. SameRxns050
   hypothiocyanite [cytosol] ⇌ hypothiocyanite [extracellular space]

271. SameRxns069
   hypochlorous acid [cytosol] ⇌ hypochlorous acid [extracellular space]

272. SameRxns117
   alloxan [cytosol] ⇌ alloxan [extracellular space]

273. SameRxns139
   spermidine dialdehyde [cytosol] ⇌ spermidine dialdehyde [extracellular space]

274. transport of taurine into the intestinal cells by beta transport system
   taurine c2h7no3s [extracellular space] + 2 sodium [extracellular space] + chloride [extracellular space] → 2 sodium [cytosol] + chloride [cytosol] + taurine c2h7no3s [cytosol]
   Genes: Slc6a6

275. taurine transport (sodium symport) (2:1)
   taurine c2h7no3s [extracellular space] + 2 sodium [extracellular space] ⇌ 2 sodium [cytosol] + taurine c2h7no3s [cytosol]
   Genes: Slc6a6

276. Transport of 7Z, 10Z-Hexadecadienoic Acid into Extracellular Space
   atp c10h12n5o13p3 [cytosol] + h2o [cytosol] + 7z,10z-hexadecadienoic acid [cytosol] → H+ [cytosol] + phosphate [cytosol] + adp c10h12n5o10p2 [cytosol] + 7z,10z-hexadecadienoic acid [extracellular space]

277. thymidine transport (1:2 Na/Thymd cotransport)
   2 sodium [extracellular space] + thymidine c10h14n2o5 [extracellular space] → 2 sodium [cytosol] + thymidine c10h14n2o5 [cytosol]
   Genes: LOC100758335

278. thymd transport
   thymidine c10h14n2o5 [extracellular space] ⇌ thymidine c10h14n2o5 [cytosol]
   Genes: Slc29a2 or LOC100754792

279. thymine reversible transport via facilated diffusion
   thymine c5h6n2o2 [extracellular space] ⇌ thymine c5h6n2o2 [cytosol]
   Genes: Slc29a2 or LOC100754792

280. xenobiotic transport
   tolbutamide c [extracellular space] ⇌ tolbutamide c [cytosol]
   Genes: Abcb1

281. uracil transport via facilated diffusion
   uracil [extracellular space] ⇌ uracil [cytosol]
   Genes: Slc29a2 or LOC100754792

282. Urea transport via facilitate diffusion
   urea ch4n2o [extracellular space] ⇌ urea ch4n2o [cytosol]
   Genes: LOC100773795 or LOC100774089 or Slc5a5 or Slc5a1 or Aqp8 or Aqp9 or Aqp10 or Aqp7 or Aqp3 or LOC113833667

283. uridine facilated transport in cytosol
   uridine [extracellular space] ⇌ uridine [cytosol]
   Genes: Slc29a2 or LOC100754792

284. Vitamin D3 uptake
   calciol; (+)-vitamin d3 [extracellular space] → calciol; (+)-vitamin d3 [cytosol]
   Genes: Got2 or Cd36

285. xenobiotic transport
   omega hydroxy dodecanoate (n-c12:0) [extracellular space] ⇌ omega hydroxy dodecanoate (n-c12:0) [cytosol]

286. xenobiotic transport
   omega hydroxy tetradecanoate (n-c14:0) [extracellular space] ⇌ omega hydroxy tetradecanoate (n-c14:0) [cytosol]

287. Transport of 5Beta-Cholestane-3Alpha, 7Alpha, 26-Triol, Active Transport
   atp c10h12n5o13p3 [cytosol] + h2o [cytosol] + 3alpha,7alpha,26-trihydroxy-5beta-cholestane [cytosol] → H+ [cytosol] + phosphate [cytosol] + adp c10h12n5o10p2 [cytosol] + 5beta-cholestane-3alpha,7alpha,26-triol [extracellular space]
   Genes: Abcb11 or Abcc3 or Abcc2

288. Transport of 1-Gamma-Linolenoyl-Cholesterol, Cholesterol-Ester (18:3, Delta 6, 9, 12)
   1-gamma-linolenoyl-cholesterol, cholesterol-ester (18:3, delta 6, 9, 12) [extracellular space] ⇌ 1-gamma-linolenoyl-cholesterol, cholesterol-ester (18:3, delta 6, 9, 12) [cytosol]

289. Transport of 1-Timnodnoyl-Cholesterol, Cholesterol-Ester (20:5, Delta 5, 8, 11, 14, 17)
   1-timnodnoyl-cholesterol, cholesterol-ester (20:5, delta 5,8,11,14,17) [extracellular space] ⇌ 1-timnodnoyl-cholesterol, cholesterol-ester (20:5, delta 5,8,11,14,17) [cytosol]

290. Transport of Cholesteryl Docosahexanoate, Cholesterol-Ester (22:6, Delta 4, 7, 10, 13, 16, 19)
   cholesteryl docosahexanoate, cholesterol-ester (22:6, delta 4,7,10,13,16,19) [extracellular space] ⇌ cholesteryl docosahexanoate, cholesterol-ester (22:6, delta 4,7,10,13,16,19) [cytosol]

291. cholesterol ester transporter
   cholesterol ester [extracellular space] ⇌ cholesterol ester [cytosol]

292. ApoA1 vesicular transport
   apoa1 [cytosol] ⇌ apoa1 [extracellular space]

293. ATP-binding Cassette (ABC) TCDB:3.A.1.208.9
   h2o [endoplasmic reticulum] + atp c10h12n5o13p3 [endoplasmic reticulum] + bilirubin beta-diglucuronide [endoplasmic reticulum] → H+ [endoplasmic reticulum] + adp c10h12n5o10p2 [endoplasmic reticulum] + phosphate [endoplasmic reticulum] + bilirubin beta-diglucuronide [extracellular space]
   Genes: Abcc3

294. Vesicular transport
   h2o [peroxisome] + atp c10h12n5o13p3 [peroxisome] + taurocholic acid c26h45no7s [peroxisome] → H+ [peroxisome] + adp c10h12n5o10p2 [peroxisome] + phosphate [peroxisome] + taurocholic acid c26h45no7s [extracellular space]

295. Bile Acid Transport by ABCa8
   atp c10h12n5o13p3 [cytosol] + h2o [cytosol] + taurocholic acid c26h45no7s [extracellular space] → H+ [cytosol] + phosphate [cytosol] + adp c10h12n5o10p2 [cytosol] + taurocholic acid c26h45no7s [cytosol]
   Genes: LOC100773221

296. Vesicular transport
   h2o [peroxisome] + atp c10h12n5o13p3 [peroxisome] + taurochenodeoxycholate [peroxisome] → H+ [peroxisome] + adp c10h12n5o10p2 [peroxisome] + phosphate [peroxisome] + taurochenodeoxycholate [extracellular space]

297. Glycoside-Pentoside-Hexuronide (GPH):Cation Symporter TCDB:2.A.28.1.1
   2 sodium [extracellular space] + taurochenodeoxycholate [extracellular space] → 2 sodium [cytosol] + taurochenodeoxycholate [cytosol]
   Genes: Slc10a1

298. Concentrative Nucleoside Transporter (CNT) TCDB:2.A.41.2.3
   sodium [extracellular space] + deoxycytidine [extracellular space] → sodium [cytosol] + deoxycytidine [cytosol]
   Genes: LOC100751684 or LOC100758335

299. Tcdb:2.A.47.1.9 Tcdb:2.A.29.7.2
   sodium [extracellular space] + citrate [extracellular space] → citrate [cytosol] + sodium [cytosol]
   Genes: Slc25a1 or Slc13a5

300. ATP-binding Cassette (ABC) TCDB:3.A.1.211.1
   atp c10h12n5o13p3 [cytosol] + h2o [cytosol] + arachidonic acid [cytosol] → H+ [cytosol] + phosphate [cytosol] + adp c10h12n5o10p2 [cytosol] + arachidonic acid [extracellular space]
   Genes: Abca1

301. Arachidonate (N-C18:1) Transport by FATP
   atp c10h12n5o13p3 [cytosol] + CoA [cytosol] + arachidonic acid [extracellular space] → amp c10h12n5o7p [cytosol] + diphosphate [cytosol] + c20:4-coa [cytosol]
   Genes: Slc27a1 or Slc27a4 or Cd36

302. ATP-binding Cassette (ABC) TCDB:3.A.1.211.1
   atp c10h12n5o13p3 [cytosol] + h2o [cytosol] + gm4-pool [cytosol] → H+ [cytosol] + phosphate [cytosol] + adp c10h12n5o10p2 [cytosol] + gm4-pool [extracellular space]
   Genes: Abca1

303. ATP-binding Cassette (ABC) TCDB:3.A.1.208.15
   atp c10h12n5o13p3 [cytosol] + h2o [cytosol] + reduced glutathione [cytosol] → H+ [cytosol] + phosphate [cytosol] + adp c10h12n5o10p2 [cytosol] + reduced glutathione [extracellular space]
   Genes: Abcc5

304. ATP-binding Cassette (ABC) TCDB:3.A.1.208.15
   atp c10h12n5o13p3 [cytosol] + h2o [cytosol] + glutathionyl-leuc4 [cytosol] → H+ [cytosol] + phosphate [cytosol] + adp c10h12n5o10p2 [cytosol] + glutathionyl-leuc4 [extracellular space]
   Genes: Abcc5

305. ATP-binding Cassette (ABC) TCDB:3.A.1.208.15
   atp c10h12n5o13p3 [cytosol] + h2o [cytosol] + s-glutathionyl-2-4-dinitrobenzene [cytosol] → H+ [cytosol] + phosphate [cytosol] + adp c10h12n5o10p2 [cytosol] + s-glutathionyl-2-4-dinitrobenzene [extracellular space]
   Genes: Abcc5

306. ATP-binding Cassette (ABC) TCDB:3.A.1.208.15
   atp c10h12n5o13p3 [cytosol] + h2o [cytosol] + s-glutathionyl-ethacrynic-acid [cytosol] → H+ [cytosol] + phosphate [cytosol] + adp c10h12n5o10p2 [cytosol] + s-glutathionyl-ethacrynic-acid [extracellular space]
   Genes: Abcc5

307. ATP-binding Cassette (ABC) TCDB:3.A.1.208.7
   atp c10h12n5o13p3 [cytosol] + h2o [cytosol] + urate c5h4n4o3 [cytosol] → H+ [cytosol] + phosphate [cytosol] + adp c10h12n5o10p2 [cytosol] + urate c5h4n4o3 [extracellular space]
   Genes: Abcc4

308. Neurotransmitter:Sodium Symporter (Nss) Tcdb:2.A.22.3.3
   taurine c2h7no3s [extracellular space] + sodium [extracellular space] + chloride [extracellular space] → sodium [cytosol] + chloride [cytosol] + taurine c2h7no3s [cytosol]
   Genes: Slc6a6

309. Organic anion transporter 5 Utilized transport
   leukotriene c4 er [extracellular space] ⇌ leukotriene c4 er [cytosol]
   Genes: LOC100758921

310. Formation of Glycerol-3-Phosphate
   glycerol 2-phosphate ⇌ glycerol 3-phosphate  (cytosol)

311. HMR 8023
   peptidyl-l-lysine [cytosol] ⇌ peptidyl-l-lysine [extracellular space]

312. Transport of 7, 10, 13-Hexadecatrienoic Acid into Extracellular Space
   atp c10h12n5o13p3 [cytosol] + h2o [cytosol] + (z,z,z)-7,10,13-hexadecatrienoic acid [cytosol] → H+ [cytosol] + phosphate [cytosol] + adp c10h12n5o10p2 [cytosol] + (z,z,z)-7,10,13-hexadecatrienoic acid [extracellular space]

313. Transport of Trans-Delta-2-Heptadecanoic Acid, Extracellular
   atp c10h12n5o13p3 [cytosol] + h2o [cytosol] + trans-delta-2-heptadecanoic acid [cytosol] → H+ [cytosol] + phosphate [cytosol] + adp c10h12n5o10p2 [cytosol] + trans-delta-2-heptadecanoic acid [extracellular space]

314. Transport of Trans, Cis, Cis-2, 11, 14-Eicosatrienoic Acid
   atp c10h12n5o13p3 [cytosol] + h2o [cytosol] + trans,cis,cis-2,11,14-eicosatrienoic acid [cytosol] → H+ [cytosol] + phosphate [cytosol] + adp c10h12n5o10p2 [cytosol] + trans,cis,cis-2,11,14-eicosatrienoic acid [extracellular space]

315. Ganglioside Ga1 (Asialo Gm1) Endocytosis
   gibberellin a1(1-) [extracellular space] → gibberellin a1(1-) [lysosome]

316. 12-Dehydrocholic acid ABC bile acid transporter
   atp c10h12n5o13p3 [cytosol] + h2o [cytosol] + 12-dehydrocholic acid; 12-oxodeoxycholic acid; 12oxo-3alpha,7alpha-dihydroxy-5beta-cholan-24-oic acid [cytosol] → H+ [cytosol] + phosphate [cytosol] + adp c10h12n5o10p2 [cytosol] + 12-dehydrocholic acid; 12-oxodeoxycholic acid; 12oxo-3alpha,7alpha-dihydroxy-5beta-cholan-24-oic acid [extracellular space]
   Genes: Abcc3 or Abcb11 or Abcc2 or Abcc4

317. 12-Dehydrocholic acid transport via sodium cotransport
   12-dehydrocholic acid; 12-oxodeoxycholic acid; 12oxo-3alpha,7alpha-dihydroxy-5beta-cholan-24-oic acid [extracellular space] + 2 sodium [extracellular space] → 12-dehydrocholic acid; 12-oxodeoxycholic acid; 12oxo-3alpha,7alpha-dihydroxy-5beta-cholan-24-oic acid [cytosol] + 2 sodium [cytosol]
   Genes: Slc10a1 or Slc10a2

318. 3-Dehydrochenodeoxycholic acid ABC bile acid transporter
   atp c10h12n5o13p3 [cytosol] + h2o [cytosol] + 3-dehydrochenodeoxychollyc acid; 7oxo-3alpha-hydroxy-5beta-cholan-24-oic acid [cytosol] → H+ [cytosol] + phosphate [cytosol] + adp c10h12n5o10p2 [cytosol] + 3-dehydrochenodeoxychollyc acid; 7oxo-3alpha-hydroxy-5beta-cholan-24-oic acid [extracellular space]
   Genes: Abcc3 or Abcb11 or Abcc2 or Abcc4

319. 3-Dehydrochenodeoxycholic acid transport via sodium cotransport
   2 sodium [extracellular space] + 3-dehydrochenodeoxychollyc acid; 7oxo-3alpha-hydroxy-5beta-cholan-24-oic acid [extracellular space] → 2 sodium [cytosol] + 3-dehydrochenodeoxychollyc acid; 7oxo-3alpha-hydroxy-5beta-cholan-24-oic acid [cytosol]
   Genes: Slc10a1 or Slc10a2

320. 3-Dehydrocholic acid  ABC bile acid transporter
   atp c10h12n5o13p3 [cytosol] + h2o [cytosol] + 3-dehydrocholic acid; 3oxo-7alpha,12alpha-dihydroxy-5beta-cholan-24-oic acid [cytosol] → H+ [cytosol] + phosphate [cytosol] + adp c10h12n5o10p2 [cytosol] + 3-dehydrocholic acid; 3oxo-7alpha,12alpha-dihydroxy-5beta-cholan-24-oic acid [extracellular space]
   Genes: Abcc3 or Abcb11 or Abcc2 or Abcc4

321. 3-Dehydrocholic acid  transport via sodium cotransport
   2 sodium [extracellular space] + 3-dehydrocholic acid; 3oxo-7alpha,12alpha-dihydroxy-5beta-cholan-24-oic acid [extracellular space] → 2 sodium [cytosol] + 3-dehydrocholic acid; 3oxo-7alpha,12alpha-dihydroxy-5beta-cholan-24-oic acid [cytosol]
   Genes: Slc10a1 or Slc10a2

322. 5-formyltetrahydrofolate transport via anion exchange
   5-formyltetrahydrofolate [extracellular space] + hydroxide ion ho [cytosol] ⇌ 5-formyltetrahydrofolate [cytosol] + hydroxide ion ho [extracellular space]
   Genes: Slc19a1

323. 5-methyltetrahydrofolate transport via anion exchange
   hydroxide ion ho [cytosol] + 5-methyltetrahydrofolate [extracellular space] ⇌ 5-methyltetrahydrofolate [cytosol] + hydroxide ion ho [extracellular space]
   Genes: Slc19a1

324. folate transport via anion exchange
   hydroxide ion ho [cytosol] + folate [extracellular space] ⇌ hydroxide ion ho [extracellular space] + folate [cytosol]
   Genes: Slc19a1

325. Folate Transport by ABCa11
   atp c10h12n5o13p3 [cytosol] + h2o [cytosol] + folate [cytosol] → H+ [cytosol] + phosphate [cytosol] + adp c10h12n5o10p2 [cytosol] + folate [extracellular space]
   Genes: Abcc1 or Abcc2 or Abcb4 or Abcc4 or Abcc5 or Abcg2

326. tetrahydrofolate transport via anion exchange
   hydroxide ion ho [cytosol] + 5,6,7,8-tetrahydrofolate [extracellular space] ⇌ 5,6,7,8-tetrahydrofolate [cytosol] + hydroxide ion ho [extracellular space]
   Genes: Slc19a1

327. Thiamine monophosphate transport in via anion antiport
   hydroxide ion ho [cytosol] + thiamin monophosphate [extracellular space] ⇌ hydroxide ion ho [extracellular space] + thiamin monophosphate [cytosol]
   Genes: Slc19a2 or LOC100757463 or Slc19a1

328. Thiamine triphosphate transport in via anion antiport
   3 hydroxide ion ho [extracellular space] + thiamin triphosphate c12h16n4o10p3s [cytosol] → 3 hydroxide ion ho [cytosol] + thiamin triphosphate c12h16n4o10p3s [extracellular space]
   Genes: Slc19a2 or LOC100757463 or Slc19a1

329. 7-Dehydrochenodeoxycholic acid ABC bile acid transporter
   atp c10h12n5o13p3 [cytosol] + h2o [cytosol] + 7-dehydrochenodeoxycholic acid; 7oxo-3alpha-hydroxy-5beta-cholan-24-oic acid [cytosol] → H+ [cytosol] + phosphate [cytosol] + adp c10h12n5o10p2 [cytosol] + 7-dehydrochenodeoxycholic acid; 7oxo-3alpha-hydroxy-5beta-cholan-24-oic acid [extracellular space]
   Genes: Abcc3 or Abcb11 or Abcc2 or Abcc4